One subsystem of AGORA2 Lactobacillus jensenii 1153, a genome-scale metabolic model of Lactobacillus jensenii 1153, version 2.01: 4 reactions and 3 genes.
Reactions are grouped by the subsystem they have in other AGORA2 strains.

reaction | equation | compartment | EC | gene rule | PMID
Dimethylallyltranstransferase | Dimethylallyl diphosphate + Isopentenyl diphosphate => Geranyl diphosphate + Diphosphate | cytoplasm | 2.5.1.1 | g.1482.peg.781 and unknown gene and g.1482.peg.781 and g.1482.peg.781 | -
Geranyltranstransferase | Geranyl diphosphate + Isopentenyl diphosphate => Farnesyl diphosphate + Diphosphate | cytoplasm | 2.5.1.10 | (g.1482.peg.781 and g.1482.peg.781 and g.1482.peg.781 and unknown gene) or g.1482.peg.781 | -
Farnesyltranstransferase | Farnesyl diphosphate + Isopentenyl diphosphate => 2-trans,6-trans,10-trans-geranylgeranyl diphosphate(3-) + Diphosphate | cytoplasm | 2.5.1.29 | g.1482.peg.781 or g.1482.peg.653 | -
Farnesyltranstransferase (Trans, Trans, Cis-Geranylgeranyl Diphosphate-Generating) | Farnesyl diphosphate + Isopentenyl diphosphate => Diphosphate + trans,trans,cis-Geranylgeranyl diphosphate | cytoplasm | 2.5.1.- | g.1482.peg.656 | -

Genes: g.1482.peg.781, g.1482.peg.653, g.1482.peg.656

Subsystem: Cholesterol metabolism